# Phosphatidylserine synthase 1 (gene PTDSS1, UniProt P48651, HMDBP02190, locus 8q22); also called PSS-1, PtdSer synthase 1, Serine-exchange enzyme I (part 8 of 14)

Organism: Homo sapiens

## Associated metabolites
PC(20:2(11Z,14Z)/20:4(5Z,8Z,11Z,14Z)-OH(17)); PC(20:2(11Z,14Z)/20:4(5Z,8Z,11Z,14Z)-OH(18R)); PC(20:2(11Z,14Z)/20:4(5Z,8Z,11Z,14Z)-OH(19S)); PC(20:2(11Z,14Z)/20:4(5Z,8Z,11Z,14Z)-OH(20)); PC(20:2(11Z,14Z)/20:4(6E,8Z,11Z,13E)-2OH(5S,15S)); PC(20:2(11Z,14Z)/20:4(6E,8Z,11Z,14Z)+=O(5)); PC(20:2(11Z,14Z)/20:4(6E,8Z,11Z,14Z)-OH(5S)); PC(20:2(11Z,14Z)/20:4(6Z,8E,10E,14Z)-2OH(5S,12R)); PC(20:2(11Z,14Z)/20:4(7E,9E,11Z,13E)-3OH(5S,6R,15S)); PC(20:2(11Z,14Z)/20:4(8Z,11Z,14Z,17Z)-2OH(5S,6R)); PC(20:2(11Z,14Z)/20:5(5Z,8Z,10E,14Z,17Z)-OH(12)); PC(20:2(11Z,14Z)/20:5(5Z,8Z,11Z,14Z,16E)-OH(18)); PC(20:2(11Z,14Z)/20:5(5Z,8Z,11Z,14Z,16E)-OH(18R)); PC(20:2(11Z,14Z)/20:5(6E,8Z,11Z,14Z,17Z)-OH(5)); PC(20:2(11Z,14Z)/20:5(7Z,9Z,11E,13E,17Z)-3OH(5,6,15)); PC(20:2(11Z,14Z)/22:5(4Z,7Z,10Z,13Z,19Z)-O(16,17)); PC(20:2(11Z,14Z)/22:6(4Z,7Z,10Z,12E,16Z,19Z)-OH(14)); PC(20:2(11Z,14Z)/22:6(4Z,7Z,10Z,13E,15E,19Z)-OH(17)); PC(20:2(11Z,14Z)/22:6(4Z,7Z,11E,13Z,15E,19Z)-2OH(10S,17)); PC(20:2(11Z,14Z)/22:6(4Z,8Z,10Z,13Z,16Z,19Z)-OH(7)); PC(20:2(11Z,14Z)/22:6(5Z,7Z,10Z,13Z,16Z,19Z)-OH(4)); PC(20:2(11Z,14Z)/22:6(5Z,8E,10Z,13Z,15E,19Z)-2OH(7S, 17S)); PC(20:2(11Z,14Z)/5-iso PGF2VI); PC(20:2(11Z,14Z)/6 keto-PGF1alpha); PC(20:2(11Z,14Z)/LTE4); PC(20:2(11Z,14Z)/PGD1); PC(20:2(11Z,14Z)/PGD2); PC(20:2(11Z,14Z)/PGE1); PC(20:2(11Z,14Z)/PGE2); PC(20:2(11Z,14Z)/PGF1alpha); PC(20:2(11Z,14Z)/PGF2alpha); PC(20:2(11Z,14Z)/PGJ2); PC(20:2(11Z,14Z)/TXB2); PC(20:3(5Z,11Z,14Z)-O(8,9)/14:0); PC(20:3(5Z,11Z,14Z)-O(8,9)/14:1(9Z)); PC(20:3(5Z,11Z,14Z)-O(8,9)/15:0); PC(20:3(5Z,11Z,14Z)-O(8,9)/16:0); PC(20:3(5Z,11Z,14Z)-O(8,9)/16:1(9Z)); PC(20:3(5Z,11Z,14Z)-O(8,9)/17:0); PC(20:3(5Z,11Z,14Z)-O(8,9)/18:0); PC(20:3(5Z,11Z,14Z)-O(8,9)/18:1(11Z)); PC(20:3(5Z,11Z,14Z)-O(8,9)/18:1(9Z)); PC(20:3(5Z,11Z,14Z)-O(8,9)/18:2(9Z,12Z)); PC(20:3(5Z,11Z,14Z)-O(8,9)/18:3(6Z,9Z,12Z)); PC(20:3(5Z,11Z,14Z)-O(8,9)/18:3(9Z,12Z,15Z)); PC(20:3(5Z,11Z,14Z)-O(8,9)/18:4(6Z,9Z,12Z,15Z)); PC(20:3(5Z,11Z,14Z)-O(8,9)/20:0); PC(20:3(5Z,11Z,14Z)-O(8,9)/20:1(11Z)); PC(20:3(5Z,11Z,14Z)-O(8,9)/20:2(11Z,14Z)); PC(20:3(5Z,11Z,14Z)-O(8,9)/20:3(8Z,11Z,14Z)); PC(20:3(5Z,11Z,14Z)-O(8,9)/20:4(5Z,8Z,11Z,14Z)); PC(20:3(5Z,11Z,14Z)-O(8,9)/20:4(8Z,11Z,14Z,17Z)); PC(20:3(5Z,11Z,14Z)-O(8,9)/20:5(5Z,8Z,11Z,14Z,17Z)); PC(20:3(5Z,11Z,14Z)-O(8,9)/22:0); PC(20:3(5Z,11Z,14Z)-O(8,9)/22:1(13Z)); PC(20:3(5Z,11Z,14Z)-O(8,9)/22:2(13Z,16Z)); PC(20:3(5Z,11Z,14Z)-O(8,9)/22:3(10Z,13Z,16Z)); PC(20:3(5Z,11Z,14Z)-O(8,9)/22:4(7Z,10Z,13Z,16Z)); PC(20:3(5Z,11Z,14Z)-O(8,9)/22:5(4Z,7Z,10Z,13Z,16Z)); PC(20:3(5Z,11Z,14Z)-O(8,9)/22:5(7Z,10Z,13Z,16Z,19Z)); PC(20:3(5Z,11Z,14Z)-O(8,9)/22:6(4Z,7Z,10Z,13Z,16Z,19Z)); PC(20:3(5Z,11Z,14Z)-O(8,9)/24:0); PC(20:3(5Z,11Z,14Z)-O(8,9)/24:1(15Z)); PC(20:3(5Z,11Z,14Z)-O(8,9)/2:0); PC(20:3(5Z,11Z,14Z)-O(8,9)/DiMe(11,3)); PC(20:3(5Z,11Z,14Z)-O(8,9)/DiMe(11,5)); PC(20:3(5Z,11Z,14Z)-O(8,9)/DiMe(13,5)); PC(20:3(5Z,11Z,14Z)-O(8,9)/DiMe(9,3)); PC(20:3(5Z,11Z,14Z)-O(8,9)/DiMe(9,5)); PC(20:3(5Z,11Z,14Z)-O(8,9)/P-16:0); PC(20:3(5Z,11Z,14Z)-O(8,9)/P-18:0); PC(20:3(5Z,11Z,14Z)-O(8,9)/P-18:1(11Z)); PC(20:3(5Z,11Z,14Z)-O(8,9)/P-18:1(9Z)); PC(20:3(5Z,8Z,11Z)-O(14R,15S)/14:0); PC(20:3(5Z,8Z,11Z)-O(14R,15S)/14:1(9Z)); PC(20:3(5Z,8Z,11Z)-O(14R,15S)/15:0); PC(20:3(5Z,8Z,11Z)-O(14R,15S)/16:0); PC(20:3(5Z,8Z,11Z)-O(14R,15S)/16:1(9Z)); PC(20:3(5Z,8Z,11Z)-O(14R,15S)/17:0); PC(20:3(5Z,8Z,11Z)-O(14R,15S)/18:0); PC(20:3(5Z,8Z,11Z)-O(14R,15S)/18:1(11Z)); PC(20:3(5Z,8Z,11Z)-O(14R,15S)/18:1(9Z)); PC(20:3(5Z,8Z,11Z)-O(14R,15S)/18:2(9Z,12Z)); PC(20:3(5Z,8Z,11Z)-O(14R,15S)/18:3(6Z,9Z,12Z)); PC(20:3(5Z,8Z,11Z)-O(14R,15S)/18:3(9Z,12Z,15Z)); PC(20:3(5Z,8Z,11Z)-O(14R,15S)/18:4(6Z,9Z,12Z,15Z)); PC(20:3(5Z,8Z,11Z)-O(14R,15S)/20:0); PC(20:3(5Z,8Z,11Z)-O(14R,15S)/20:1(11Z)); PC(20:3(5Z,8Z,11Z)-O(14R,15S)/20:2(11Z,14Z)); PC(20:3(5Z,8Z,11Z)-O(14R,15S)/20:3(5Z,8Z,11Z)); PC(20:3(5Z,8Z,11Z)-O(14R,15S)/20:3(8Z,11Z,14Z)); PC(20:3(5Z,8Z,11Z)-O(14R,15S)/20:4(5Z,8Z,11Z,14Z)); PC(20:3(5Z,8Z,11Z)-O(14R,15S)/20:4(8Z,11Z,14Z,17Z)); PC(20:3(5Z,8Z,11Z)-O(14R,15S)/20:5(5Z,8Z,11Z,14Z,17Z)); PC(20:3(5Z,8Z,11Z)-O(14R,15S)/22:0); PC(20:3(5Z,8Z,11Z)-O(14R,15S)/22:1(13Z)); PC(20:3(5Z,8Z,11Z)-O(14R,15S)/22:2(13Z,16Z)); PC(20:3(5Z,8Z,11Z)-O(14R,15S)/22:3(10Z,13Z,16Z)); PC(20:3(5Z,8Z,11Z)-O(14R,15S)/22:4(7Z,10Z,13Z,16Z)); PC(20:3(5Z,8Z,11Z)-O(14R,15S)/22:5(4Z,7Z,10Z,13Z,16Z)); PC(20:3(5Z,8Z,11Z)-O(14R,15S)/22:5(7Z,10Z,13Z,16Z,19Z)); PC(20:3(5Z,8Z,11Z)-O(14R,15S)/22:6(4Z,7Z,10Z,13Z,16Z,19Z)); PC(20:3(5Z,8Z,11Z)-O(14R,15S)/24:0); PC(20:3(5Z,8Z,11Z)-O(14R,15S)/24:1(15Z)); PC(20:3(5Z,8Z,11Z)-O(14R,15S)/2:0); PC(20:3(5Z,8Z,11Z)-O(14R,15S)/DiMe(11,3)); PC(20:3(5Z,8Z,11Z)-O(14R,15S)/DiMe(11,5)); PC(20:3(5Z,8Z,11Z)-O(14R,15S)/DiMe(13,5)); PC(20:3(5Z,8Z,11Z)-O(14R,15S)/DiMe(9,3)); PC(20:3(5Z,8Z,11Z)-O(14R,15S)/DiMe(9,5)); PC(20:3(5Z,8Z,11Z)-O(14R,15S)/P-16:0); PC(20:3(5Z,8Z,11Z)-O(14R,15S)/P-18:0); PC(20:3(5Z,8Z,11Z)-O(14R,15S)/P-18:1(11Z)); PC(20:3(5Z,8Z,11Z)-O(14R,15S)/P-18:1(9Z)); PC(20:3(5Z,8Z,11Z)/18:1(12Z)-2OH(9,10)); PC(20:3(5Z,8Z,11Z)/18:1(12Z)-O(9S,10R)); PC(20:3(5Z,8Z,11Z)/18:1(9Z)-O(12,13)); PC(20:3(5Z,8Z,11Z)/18:2(10E,12Z)+=O(9)); PC(20:3(5Z,8Z,11Z)/18:2(9Z,11E)+=O(13)); PC(20:3(5Z,8Z,11Z)/18:3(10,12,15)-OH(9)); PC(20:3(5Z,8Z,11Z)/18:3(9,11,15)-OH(13)); PC(20:3(5Z,8Z,11Z)/20:3(5Z,11Z,14Z)-O(8,9)); PC(20:3(5Z,8Z,11Z)/20:3(5Z,8Z,11Z)-O(14R,15S)); PC(20:3(5Z,8Z,11Z)/20:3(5Z,8Z,14Z)-O(11S,12R)); PC(20:3(5Z,8Z,11Z)/20:3(6,8,11)-OH(5)); PC(20:3(5Z,8Z,11Z)/20:3(8Z,11Z,14Z)-2OH(5,6)); PC(20:3(5Z,8Z,11Z)/20:3(8Z,11Z,14Z)-O(5,6)); PC(20:3(5Z,8Z,11Z)/20:4(5E,8Z,12Z,14Z)-OH(11R)); PC(20:3(5Z,8Z,11Z)/20:4(5Z,7E,11Z,14Z)-OH(9)); PC(20:3(5Z,8Z,11Z)/20:4(5Z,8Z,10E,14Z)-OH(12S)); PC(20:3(5Z,8Z,11Z)/20:4(5Z,8Z,11Z,13E)+=O(15)); PC(20:3(5Z,8Z,11Z)/20:4(5Z,8Z,11Z,13E)-OH(15S)); PC(20:3(5Z,8Z,11Z)/20:4(5Z,8Z,11Z,14Z)-OH(16R)); PC(20:3(5Z,8Z,11Z)/20:4(5Z,8Z,11Z,14Z)-OH(17)); PC(20:3(5Z,8Z,11Z)/20:4(5Z,8Z,11Z,14Z)-OH(18R)); PC(20:3(5Z,8Z,11Z)/20:4(5Z,8Z,11Z,14Z)-OH(19S)); PC(20:3(5Z,8Z,11Z)/20:4(5Z,8Z,11Z,14Z)-OH(20)); PC(20:3(5Z,8Z,11Z)/20:4(6E,8Z,11Z,13E)-2OH(5S,15S)); PC(20:3(5Z,8Z,11Z)/20:4(6E,8Z,11Z,14Z)+=O(5)); PC(20:3(5Z,8Z,11Z)/20:4(6E,8Z,11Z,14Z)-OH(5S)); PC(20:3(5Z,8Z,11Z)/20:4(6Z,8E,10E,14Z)-2OH(5S,12R)); PC(20:3(5Z,8Z,11Z)/20:4(7E,9E,11Z,13E)-3OH(5S,6R,15S)); PC(20:3(5Z,8Z,11Z)/20:4(8Z,11Z,14Z,17Z)-2OH(5S,6R)); PC(20:3(5Z,8Z,11Z)/20:5(5Z,8Z,10E,14Z,17Z)-OH(12)); PC(20:3(5Z,8Z,11Z)/20:5(5Z,8Z,11Z,14Z,16E)-OH(18)); PC(20:3(5Z,8Z,11Z)/20:5(5Z,8Z,11Z,14Z,16E)-OH(18R)); PC(20:3(5Z,8Z,11Z)/20:5(6E,8Z,11Z,14Z,17Z)-OH(5)); PC(20:3(5Z,8Z,11Z)/20:5(7Z,9Z,11E,13E,17Z)-3OH(5,6,15)); PC(20:3(5Z,8Z,11Z)/22:5(4Z,7Z,10Z,13Z,19Z)-O(16,17)); PC(20:3(5Z,8Z,11Z)/22:6(4Z,7Z,10Z,12E,16Z,19Z)-OH(14)); PC(20:3(5Z,8Z,11Z)/22:6(4Z,7Z,10Z,13E,15E,19Z)-OH(17)); PC(20:3(5Z,8Z,11Z)/22:6(4Z,7Z,11E,13Z,15E,19Z)-2OH(10S,17)); PC(20:3(5Z,8Z,11Z)/22:6(4Z,8Z,10Z,13Z,16Z,19Z)-OH(7)); PC(20:3(5Z,8Z,11Z)/22:6(5Z,7Z,10Z,13Z,16Z,19Z)-OH(4)); PC(20:3(5Z,8Z,11Z)/22:6(5Z,8E,10Z,13Z,15E,19Z)-2OH(7S, 17S)); PC(20:3(5Z,8Z,11Z)/5-iso PGF2VI); PC(20:3(5Z,8Z,11Z)/6 keto-PGF1alpha); PC(20:3(5Z,8Z,11Z)/LTE4); PC(20:3(5Z,8Z,11Z)/PGD1); PC(20:3(5Z,8Z,11Z)/PGD2); PC(20:3(5Z,8Z,11Z)/PGE1); PC(20:3(5Z,8Z,11Z)/PGE2); PC(20:3(5Z,8Z,11Z)/PGF1alpha); PC(20:3(5Z,8Z,11Z)/PGF2alpha); PC(20:3(5Z,8Z,11Z)/PGJ2); PC(20:3(5Z,8Z,11Z)/TXB2); PC(20:3(5Z,8Z,14Z)-O(11S,12R)/14:0); PC(20:3(5Z,8Z,14Z)-O(11S,12R)/14:1(9Z)); PC(20:3(5Z,8Z,14Z)-O(11S,12R)/15:0); PC(20:3(5Z,8Z,14Z)-O(11S,12R)/16:0); PC(20:3(5Z,8Z,14Z)-O(11S,12R)/16:1(9Z)); PC(20:3(5Z,8Z,14Z)-O(11S,12R)/17:0); PC(20:3(5Z,8Z,14Z)-O(11S,12R)/18:0); PC(20:3(5Z,8Z,14Z)-O(11S,12R)/18:1(11Z)); PC(20:3(5Z,8Z,14Z)-O(11S,12R)/18:1(9Z)); PC(20:3(5Z,8Z,14Z)-O(11S,12R)/18:2(9Z,12Z)); PC(20:3(5Z,8Z,14Z)-O(11S,12R)/18:3(6Z,9Z,12Z)); PC(20:3(5Z,8Z,14Z)-O(11S,12R)/18:3(9Z,12Z,15Z)); PC(20:3(5Z,8Z,14Z)-O(11S,12R)/18:4(6Z,9Z,12Z,15Z)); PC(20:3(5Z,8Z,14Z)-O(11S,12R)/20:0); PC(20:3(5Z,8Z,14Z)-O(11S,12R)/20:1(11Z)); PC(20:3(5Z,8Z,14Z)-O(11S,12R)/20:2(11Z,14Z)); PC(20:3(5Z,8Z,14Z)-O(11S,12R)/20:3(5Z,8Z,11Z)); PC(20:3(5Z,8Z,14Z)-O(11S,12R)/20:3(8Z,11Z,14Z)); PC(20:3(5Z,8Z,14Z)-O(11S,12R)/20:4(5Z,8Z,11Z,14Z)); PC(20:3(5Z,8Z,14Z)-O(11S,12R)/20:4(8Z,11Z,14Z,17Z)); PC(20:3(5Z,8Z,14Z)-O(11S,12R)/20:5(5Z,8Z,11Z,14Z,17Z)); PC(20:3(5Z,8Z,14Z)-O(11S,12R)/22:0); PC(20:3(5Z,8Z,14Z)-O(11S,12R)/22:1(13Z)); PC(20:3(5Z,8Z,14Z)-O(11S,12R)/22:2(13Z,16Z)); PC(20:3(5Z,8Z,14Z)-O(11S,12R)/22:3(10Z,13Z,16Z)); PC(20:3(5Z,8Z,14Z)-O(11S,12R)/22:4(7Z,10Z,13Z,16Z)); PC(20:3(5Z,8Z,14Z)-O(11S,12R)/22:5(4Z,7Z,10Z,13Z,16Z)); PC(20:3(5Z,8Z,14Z)-O(11S,12R)/22:5(7Z,10Z,13Z,16Z,19Z)); PC(20:3(5Z,8Z,14Z)-O(11S,12R)/22:6(4Z,7Z,10Z,13Z,16Z,19Z)); PC(20:3(5Z,8Z,14Z)-O(11S,12R)/24:0); PC(20:3(5Z,8Z,14Z)-O(11S,12R)/24:1(15Z)); PC(20:3(5Z,8Z,14Z)-O(11S,12R)/2:0); PC(20:3(5Z,8Z,14Z)-O(11S,12R)/DiMe(11,3)); PC(20:3(5Z,8Z,14Z)-O(11S,12R)/DiMe(11,5)); PC(20:3(5Z,8Z,14Z)-O(11S,12R)/DiMe(13,5)); PC(20:3(5Z,8Z,14Z)-O(11S,12R)/DiMe(9,3)); PC(20:3(5Z,8Z,14Z)-O(11S,12R)/DiMe(9,5)); PC(20:3(5Z,8Z,14Z)-O(11S,12R)/P-16:0); PC(20:3(5Z,8Z,14Z)-O(11S,12R)/P-18:0); PC(20:3(5Z,8Z,14Z)-O(11S,12R)/P-18:1(11Z)); PC(20:3(5Z,8Z,14Z)-O(11S,12R)/P-18:1(9Z)); PC(20:3(6,8,11)-OH(5)/14:0); PC(20:3(6,8,11)-OH(5)/14:1(9Z)); PC(20:3(6,8,11)-OH(5)/15:0); PC(20:3(6,8,11)-OH(5)/16:0); PC(20:3(6,8,11)-OH(5)/16:1(9Z)); PC(20:3(6,8,11)-OH(5)/17:0); PC(20:3(6,8,11)-OH(5)/18:0); PC(20:3(6,8,11)-OH(5)/18:1(11Z)); PC(20:3(6,8,11)-OH(5)/18:1(9Z)); PC(20:3(6,8,11)-OH(5)/18:2(9Z,12Z)); PC(20:3(6,8,11)-OH(5)/18:3(6Z,9Z,12Z)); PC(20:3(6,8,11)-OH(5)/18:3(9Z,12Z,15Z)); PC(20:3(6,8,11)-OH(5)/18:4(6Z,9Z,12Z,15Z)); PC(20:3(6,8,11)-OH(5)/20:0); PC(20:3(6,8,11)-OH(5)/20:1(11Z)); PC(20:3(6,8,11)-OH(5)/20:2(11Z,14Z)); PC(20:3(6,8,11)-OH(5)/20:3(5Z,8Z,11Z)); PC(20:3(6,8,11)-OH(5)/20:3(8Z,11Z,14Z)); PC(20:3(6,8,11)-OH(5)/20:4(5Z,8Z,11Z,14Z)); PC(20:3(6,8,11)-OH(5)/20:4(8Z,11Z,14Z,17Z)); PC(20:3(6,8,11)-OH(5)/20:5(5Z,8Z,11Z,14Z,17Z)); PC(20:3(6,8,11)-OH(5)/22:0); PC(20:3(6,8,11)-OH(5)/22:1(13Z)); PC(20:3(6,8,11)-OH(5)/22:2(13Z,16Z)); PC(20:3(6,8,11)-OH(5)/22:3(10Z,13Z,16Z)); PC(20:3(6,8,11)-OH(5)/22:4(7Z,10Z,13Z,16Z)); PC(20:3(6,8,11)-OH(5)/22:5(4Z,7Z,10Z,13Z,16Z)); PC(20:3(6,8,11)-OH(5)/22:5(7Z,10Z,13Z,16Z,19Z)); PC(20:3(6,8,11)-OH(5)/22:6(4Z,7Z,10Z,13Z,16Z,19Z)); PC(20:3(6,8,11)-OH(5)/24:0); PC(20:3(6,8,11)-OH(5)/24:1(15Z)); PC(20:3(6,8,11)-OH(5)/2:0); PC(20:3(6,8,11)-OH(5)/DiMe(11,3)); PC(20:3(6,8,11)-OH(5)/DiMe(11,5)); PC(20:3(6,8,11)-OH(5)/DiMe(13,5)); PC(20:3(6,8,11)-OH(5)/DiMe(9,3)); PC(20:3(6,8,11)-OH(5)/DiMe(9,5)); PC(20:3(6,8,11)-OH(5)/P-16:0); PC(20:3(6,8,11)-OH(5)/P-18:0); PC(20:3(6,8,11)-OH(5)/P-18:1(11Z)); PC(20:3(6,8,11)-OH(5)/P-18:1(9Z)); PC(20:3(8Z,11Z,14Z)-2OH(5,6)/14:0); PC(20:3(8Z,11Z,14Z)-2OH(5,6)/14:1(9Z)); PC(20:3(8Z,11Z,14Z)-2OH(5,6)/15:0); PC(20:3(8Z,11Z,14Z)-2OH(5,6)/16:0); PC(20:3(8Z,11Z,14Z)-2OH(5,6)/16:1(9Z)); PC(20:3(8Z,11Z,14Z)-2OH(5,6)/17:0); PC(20:3(8Z,11Z,14Z)-2OH(5,6)/18:0); PC(20:3(8Z,11Z,14Z)-2OH(5,6)/18:1(11Z)); PC(20:3(8Z,11Z,14Z)-2OH(5,6)/18:1(9Z)); PC(20:3(8Z,11Z,14Z)-2OH(5,6)/18:2(9Z,12Z)); PC(20:3(8Z,11Z,14Z)-2OH(5,6)/18:3(6Z,9Z,12Z)); PC(20:3(8Z,11Z,14Z)-2OH(5,6)/18:3(9Z,12Z,15Z)); PC(20:3(8Z,11Z,14Z)-2OH(5,6)/18:4(6Z,9Z,12Z,15Z)); PC(20:3(8Z,11Z,14Z)-2OH(5,6)/20:0); PC(20:3(8Z,11Z,14Z)-2OH(5,6)/20:1(11Z)); PC(20:3(8Z,11Z,14Z)-2OH(5,6)/20:2(11Z,14Z)); PC(20:3(8Z,11Z,14Z)-2OH(5,6)/20:3(5Z,8Z,11Z)); PC(20:3(8Z,11Z,14Z)-2OH(5,6)/20:3(8Z,11Z,14Z)); PC(20:3(8Z,11Z,14Z)-2OH(5,6)/20:4(5Z,8Z,11Z,14Z)); PC(20:3(8Z,11Z,14Z)-2OH(5,6)/20:4(8Z,11Z,14Z,17Z)); PC(20:3(8Z,11Z,14Z)-2OH(5,6)/20:5(5Z,8Z,11Z,14Z,17Z)); PC(20:3(8Z,11Z,14Z)-2OH(5,6)/22:0); PC(20:3(8Z,11Z,14Z)-2OH(5,6)/22:1(13Z)); PC(20:3(8Z,11Z,14Z)-2OH(5,6)/22:2(13Z,16Z)); PC(20:3(8Z,11Z,14Z)-2OH(5,6)/22:3(10Z,13Z,16Z)); PC(20:3(8Z,11Z,14Z)-2OH(5,6)/22:4(7Z,10Z,13Z,16Z)); PC(20:3(8Z,11Z,14Z)-2OH(5,6)/22:5(4Z,7Z,10Z,13Z,16Z)); PC(20:3(8Z,11Z,14Z)-2OH(5,6)/22:5(7Z,10Z,13Z,16Z,19Z)); PC(20:3(8Z,11Z,14Z)-2OH(5,6)/22:6(4Z,7Z,10Z,13Z,16Z,19Z)); PC(20:3(8Z,11Z,14Z)-2OH(5,6)/24:0); PC(20:3(8Z,11Z,14Z)-2OH(5,6)/24:1(15Z)); PC(20:3(8Z,11Z,14Z)-2OH(5,6)/2:0); PC(20:3(8Z,11Z,14Z)-2OH(5,6)/DiMe(11,3)); PC(20:3(8Z,11Z,14Z)-2OH(5,6)/DiMe(11,5)); PC(20:3(8Z,11Z,14Z)-2OH(5,6)/DiMe(13,5)); PC(20:3(8Z,11Z,14Z)-2OH(5,6)/DiMe(9,3)); PC(20:3(8Z,11Z,14Z)-2OH(5,6)/DiMe(9,5)); PC(20:3(8Z,11Z,14Z)-2OH(5,6)/P-16:0); PC(20:3(8Z,11Z,14Z)-2OH(5,6)/P-18:0); PC(20:3(8Z,11Z,14Z)-2OH(5,6)/P-18:1(11Z)); PC(20:3(8Z,11Z,14Z)-2OH(5,6)/P-18:1(9Z)); PC(20:3(8Z,11Z,14Z)-O(5,6)/14:0); PC(20:3(8Z,11Z,14Z)-O(5,6)/14:1(9Z)); PC(20:3(8Z,11Z,14Z)-O(5,6)/15:0); PC(20:3(8Z,11Z,14Z)-O(5,6)/16:0); PC(20:3(8Z,11Z,14Z)-O(5,6)/16:1(9Z)); PC(20:3(8Z,11Z,14Z)-O(5,6)/17:0); PC(20:3(8Z,11Z,14Z)-O(5,6)/18:0); PC(20:3(8Z,11Z,14Z)-O(5,6)/18:1(11Z)); PC(20:3(8Z,11Z,14Z)-O(5,6)/18:1(9Z)); PC(20:3(8Z,11Z,14Z)-O(5,6)/18:2(9Z,12Z)); PC(20:3(8Z,11Z,14Z)-O(5,6)/18:3(6Z,9Z,12Z)); PC(20:3(8Z,11Z,14Z)-O(5,6)/18:3(9Z,12Z,15Z)); PC(20:3(8Z,11Z,14Z)-O(5,6)/18:4(6Z,9Z,12Z,15Z)); PC(20:3(8Z,11Z,14Z)-O(5,6)/20:0); PC(20:3(8Z,11Z,14Z)-O(5,6)/20:1(11Z)); PC(20:3(8Z,11Z,14Z)-O(5,6)/20:2(11Z,14Z)); PC(20:3(8Z,11Z,14Z)-O(5,6)/20:3(5Z,8Z,11Z)); PC(20:3(8Z,11Z,14Z)-O(5,6)/20:3(8Z,11Z,14Z)); PC(20:3(8Z,11Z,14Z)-O(5,6)/20:4(5Z,8Z,11Z,14Z)); PC(20:3(8Z,11Z,14Z)-O(5,6)/20:4(8Z,11Z,14Z,17Z)); PC(20:3(8Z,11Z,14Z)-O(5,6)/20:5(5Z,8Z,11Z,14Z,17Z)); PC(20:3(8Z,11Z,14Z)-O(5,6)/22:0); PC(20:3(8Z,11Z,14Z)-O(5,6)/22:1(13Z)); PC(20:3(8Z,11Z,14Z)-O(5,6)/22:2(13Z,16Z)); PC(20:3(8Z,11Z,14Z)-O(5,6)/22:3(10Z,13Z,16Z)); PC(20:3(8Z,11Z,14Z)-O(5,6)/22:4(7Z,10Z,13Z,16Z)); PC(20:3(8Z,11Z,14Z)-O(5,6)/22:5(4Z,7Z,10Z,13Z,16Z)); PC(20:3(8Z,11Z,14Z)-O(5,6)/22:5(7Z,10Z,13Z,16Z,19Z)); PC(20:3(8Z,11Z,14Z)-O(5,6)/22:6(4Z,7Z,10Z,13Z,16Z,19Z)); PC(20:3(8Z,11Z,14Z)-O(5,6)/24:0); PC(20:3(8Z,11Z,14Z)-O(5,6)/24:1(15Z)); PC(20:3(8Z,11Z,14Z)-O(5,6)/2:0); PC(20:3(8Z,11Z,14Z)-O(5,6)/DiMe(11,3)); PC(20:3(8Z,11Z,14Z)-O(5,6)/DiMe(11,5)); PC(20:3(8Z,11Z,14Z)-O(5,6)/DiMe(13,5)); PC(20:3(8Z,11Z,14Z)-O(5,6)/DiMe(9,3)); PC(20:3(8Z,11Z,14Z)-O(5,6)/DiMe(9,5)); PC(20:3(8Z,11Z,14Z)-O(5,6)/P-16:0); PC(20:3(8Z,11Z,14Z)-O(5,6)/P-18:0); PC(20:3(8Z,11Z,14Z)-O(5,6)/P-18:1(11Z)); PC(20:3(8Z,11Z,14Z)-O(5,6)/P-18:1(9Z)); PC(20:3(8Z,11Z,14Z)/18:1(12Z)-2OH(9,10)); PC(20:3(8Z,11Z,14Z)/18:1(12Z)-O(9S,10R)); PC(20:3(8Z,11Z,14Z)/18:1(9Z)-O(12,13)); PC(20:3(8Z,11Z,14Z)/18:2(10E,12Z)+=O(9)); PC(20:3(8Z,11Z,14Z)/18:2(9Z,11E)+=O(13)); PC(20:3(8Z,11Z,14Z)/18:3(10,12,15)-OH(9)); PC(20:3(8Z,11Z,14Z)/18:3(9,11,15)-OH(13)); PC(20:3(8Z,11Z,14Z)/20:3(5Z,11Z,14Z)-O(8,9)); PC(20:3(8Z,11Z,14Z)/20:3(5Z,8Z,11Z)-O(14R,15S)); PC(20:3(8Z,11Z,14Z)/20:3(5Z,8Z,14Z)-O(11S,12R)); PC(20:3(8Z,11Z,14Z)/20:3(6,8,11)-OH(5)); PC(20:3(8Z,11Z,14Z)/20:3(8Z,11Z,14Z)-2OH(5,6)); PC(20:3(8Z,11Z,14Z)/20:3(8Z,11Z,14Z)-O(5,6)); PC(20:3(8Z,11Z,14Z)/20:4(5E,8Z,12Z,14Z)-OH(11R)); PC(20:3(8Z,11Z,14Z)/20:4(5Z,7E,11Z,14Z)-OH(9)); PC(20:3(8Z,11Z,14Z)/20:4(5Z,8Z,10E,14Z)-OH(12S)); PC(20:3(8Z,11Z,14Z)/20:4(5Z,8Z,11Z,13E)+=O(15)); PC(20:3(8Z,11Z,14Z)/20:4(5Z,8Z,11Z,13E)-OH(15S)); PC(20:3(8Z,11Z,14Z)/20:4(5Z,8Z,11Z,14Z)-OH(16R)); PC(20:3(8Z,11Z,14Z)/20:4(5Z,8Z,11Z,14Z)-OH(17)); PC(20:3(8Z,11Z,14Z)/20:4(5Z,8Z,11Z,14Z)-OH(18R)); PC(20:3(8Z,11Z,14Z)/20:4(5Z,8Z,11Z,14Z)-OH(19S)); PC(20:3(8Z,11Z,14Z)/20:4(5Z,8Z,11Z,14Z)-OH(20)); PC(20:3(8Z,11Z,14Z)/20:4(6E,8Z,11Z,13E)-2OH(5S,15S)); PC(20:3(8Z,11Z,14Z)/20:4(6E,8Z,11Z,14Z)+=O(5)); PC(20:3(8Z,11Z,14Z)/20:4(6E,8Z,11Z,14Z)-OH(5S)); PC(20:3(8Z,11Z,14Z)/20:4(6Z,8E,10E,14Z)-2OH(5S,12R)); PC(20:3(8Z,11Z,14Z)/20:4(7E,9E,11Z,13E)-3OH(5S,6R,15S)); PC(20:3(8Z,11Z,14Z)/20:4(8Z,11Z,14Z,17Z)-2OH(5S,6R)); PC(20:3(8Z,11Z,14Z)/20:5(5Z,8Z,10E,14Z,17Z)-OH(12)); PC(20:3(8Z,11Z,14Z)/20:5(5Z,8Z,11Z,14Z,16E)-OH(18)); PC(20:3(8Z,11Z,14Z)/20:5(5Z,8Z,11Z,14Z,16E)-OH(18R)); PC(20:3(8Z,11Z,14Z)/20:5(6E,8Z,11Z,14Z,17Z)-OH(5)); PC(20:3(8Z,11Z,14Z)/20:5(7Z,9Z,11E,13E,17Z)-3OH(5,6,15)); PC(20:3(8Z,11Z,14Z)/22:5(4Z,7Z,10Z,13Z,19Z)-O(16,17)); PC(20:3(8Z,11Z,14Z)/22:6(4Z,7Z,10Z,12E,16Z,19Z)-OH(14)); PC(20:3(8Z,11Z,14Z)/22:6(4Z,7Z,10Z,13E,15E,19Z)-OH(17)); PC(20:3(8Z,11Z,14Z)/22:6(4Z,7Z,11E,13Z,15E,19Z)-2OH(10S,17)); PC(20:3(8Z,11Z,14Z)/22:6(4Z,8Z,10Z,13Z,16Z,19Z)-OH(7)); PC(20:3(8Z,11Z,14Z)/22:6(5Z,7Z,10Z,13Z,16Z,19Z)-OH(4)); PC(20:3(8Z,11Z,14Z)/22:6(5Z,8E,10Z,13Z,15E,19Z)-2OH(7S, 17S)); PC(20:3(8Z,11Z,14Z)/5-iso PGF2VI); PC(20:3(8Z,11Z,14Z)/6 keto-PGF1alpha); PC(20:3(8Z,11Z,14Z)/LTE4); PC(20:3(8Z,11Z,14Z)/PGD1); PC(20:3(8Z,11Z,14Z)/PGD2); PC(20:3(8Z,11Z,14Z)/PGE1); PC(20:3(8Z,11Z,14Z)/PGE2); PC(20:3(8Z,11Z,14Z)/PGF1alpha); PC(20:3(8Z,11Z,14Z)/PGF2alpha); PC(20:3(8Z,11Z,14Z)/PGJ2); PC(20:3(8Z,11Z,14Z)/TXB2); PC(20:4(5E,8Z,12Z,14Z)-OH(11R)/14:0); PC(20:4(5E,8Z,12Z,14Z)-OH(11R)/14:1(9Z)); PC(20:4(5E,8Z,12Z,14Z)-OH(11R)/15:0); PC(20:4(5E,8Z,12Z,14Z)-OH(11R)/16:0); PC(20:4(5E,8Z,12Z,14Z)-OH(11R)/16:1(9Z)); PC(20:4(5E,8Z,12Z,14Z)-OH(11R)/17:0); PC(20:4(5E,8Z,12Z,14Z)-OH(11R)/18:0); PC(20:4(5E,8Z,12Z,14Z)-OH(11R)/18:1(11Z)); PC(20:4(5E,8Z,12Z,14Z)-OH(11R)/18:1(9Z)); PC(20:4(5E,8Z,12Z,14Z)-OH(11R)/18:2(9Z,12Z)); PC(20:4(5E,8Z,12Z,14Z)-OH(11R)/18:3(6Z,9Z,12Z)); PC(20:4(5E,8Z,12Z,14Z)-OH(11R)/18:3(9Z,12Z,15Z)); PC(20:4(5E,8Z,12Z,14Z)-OH(11R)/18:4(6Z,9Z,12Z,15Z)); PC(20:4(5E,8Z,12Z,14Z)-OH(11R)/20:0); PC(20:4(5E,8Z,12Z,14Z)-OH(11R)/20:1(11Z)); PC(20:4(5E,8Z,12Z,14Z)-OH(11R)/20:2(11Z,14Z)); PC(20:4(5E,8Z,12Z,14Z)-OH(11R)/20:3(5Z,8Z,11Z)); PC(20:4(5E,8Z,12Z,14Z)-OH(11R)/20:3(8Z,11Z,14Z)); PC(20:4(5E,8Z,12Z,14Z)-OH(11R)/20:4(5Z,8Z,11Z,14Z)); PC(20:4(5E,8Z,12Z,14Z)-OH(11R)/20:4(8Z,11Z,14Z,17Z)); PC(20:4(5E,8Z,12Z,14Z)-OH(11R)/20:5(5Z,8Z,11Z,14Z,17Z)); PC(20:4(5E,8Z,12Z,14Z)-OH(11R)/22:0); PC(20:4(5E,8Z,12Z,14Z)-OH(11R)/22:1(13Z)); PC(20:4(5E,8Z,12Z,14Z)-OH(11R)/22:2(13Z,16Z)); PC(20:4(5E,8Z,12Z,14Z)-OH(11R)/22:3(10Z,13Z,16Z)); PC(20:4(5E,8Z,12Z,14Z)-OH(11R)/22:4(7Z,10Z,13Z,16Z)); PC(20:4(5E,8Z,12Z,14Z)-OH(11R)/22:5(4Z,7Z,10Z,13Z,16Z)); PC(20:4(5E,8Z,12Z,14Z)-OH(11R)/22:5(7Z,10Z,13Z,16Z,19Z)); PC(20:4(5E,8Z,12Z,14Z)-OH(11R)/22:6(4Z,7Z,10Z,13Z,16Z,19Z)); PC(20:4(5E,8Z,12Z,14Z)-OH(11R)/24:0); PC(20:4(5E,8Z,12Z,14Z)-OH(11R)/24:1(15Z)); PC(20:4(5E,8Z,12Z,14Z)-OH(11R)/2:0); PC(20:4(5E,8Z,12Z,14Z)-OH(11R)/DiMe(11,3)); PC(20:4(5E,8Z,12Z,14Z)-OH(11R)/DiMe(11,5)); PC(20:4(5E,8Z,12Z,14Z)-OH(11R)/DiMe(13,5)); PC(20:4(5E,8Z,12Z,14Z)-OH(11R)/DiMe(9,3)); PC(20:4(5E,8Z,12Z,14Z)-OH(11R)/DiMe(9,5)); PC(20:4(5E,8Z,12Z,14Z)-OH(11R)/P-16:0); PC(20:4(5E,8Z,12Z,14Z)-OH(11R)/P-18:0); PC(20:4(5E,8Z,12Z,14Z)-OH(11R)/P-18:1(11Z)); PC(20:4(5E,8Z,12Z,14Z)-OH(11R)/P-18:1(9Z)); PC(20:4(5Z,7E,11Z,14Z)-OH(9)/14:0); PC(20:4(5Z,7E,11Z,14Z)-OH(9)/14:1(9Z)); PC(20:4(5Z,7E,11Z,14Z)-OH(9)/15:0); PC(20:4(5Z,7E,11Z,14Z)-OH(9)/16:0); PC(20:4(5Z,7E,11Z,14Z)-OH(9)/16:1(9Z)); PC(20:4(5Z,7E,11Z,14Z)-OH(9)/17:0); PC(20:4(5Z,7E,11Z,14Z)-OH(9)/18:0); PC(20:4(5Z,7E,11Z,14Z)-OH(9)/18:1(11Z)); PC(20:4(5Z,7E,11Z,14Z)-OH(9)/18:1(9Z)); PC(20:4(5Z,7E,11Z,14Z)-OH(9)/18:2(9Z,12Z)); PC(20:4(5Z,7E,11Z,14Z)-OH(9)/18:3(6Z,9Z,12Z)); PC(20:4(5Z,7E,11Z,14Z)-OH(9)/18:3(9Z,12Z,15Z)); PC(20:4(5Z,7E,11Z,14Z)-OH(9)/18:4(6Z,9Z,12Z,15Z)); PC(20:4(5Z,7E,11Z,14Z)-OH(9)/20:0); PC(20:4(5Z,7E,11Z,14Z)-OH(9)/20:1(11Z)); PC(20:4(5Z,7E,11Z,14Z)-OH(9)/20:2(11Z,14Z)); PC(20:4(5Z,7E,11Z,14Z)-OH(9)/20:3(5Z,8Z,11Z)); PC(20:4(5Z,7E,11Z,14Z)-OH(9)/20:3(8Z,11Z,14Z)); PC(20:4(5Z,7E,11Z,14Z)-OH(9)/20:4(5Z,8Z,11Z,14Z)); PC(20:4(5Z,7E,11Z,14Z)-OH(9)/20:4(8Z,11Z,14Z,17Z)); PC(20:4(5Z,7E,11Z,14Z)-OH(9)/20:5(5Z,8Z,11Z,14Z,17Z)); PC(20:4(5Z,7E,11Z,14Z)-OH(9)/22:0); PC(20:4(5Z,7E,11Z,14Z)-OH(9)/22:1(13Z)); PC(20:4(5Z,7E,11Z,14Z)-OH(9)/22:2(13Z,16Z)); PC(20:4(5Z,7E,11Z,14Z)-OH(9)/22:3(10Z,13Z,16Z)); PC(20:4(5Z,7E,11Z,14Z)-OH(9)/22:4(7Z,10Z,13Z,16Z)); PC(20:4(5Z,7E,11Z,14Z)-OH(9)/22:5(4Z,7Z,10Z,13Z,16Z)); PC(20:4(5Z,7E,11Z,14Z)-OH(9)/22:5(7Z,10Z,13Z,16Z,19Z)); PC(20:4(5Z,7E,11Z,14Z)-OH(9)/22:6(4Z,7Z,10Z,13Z,16Z,19Z)); PC(20:4(5Z,7E,11Z,14Z)-OH(9)/24:0); PC(20:4(5Z,7E,11Z,14Z)-OH(9)/24:1(15Z)); PC(20:4(5Z,7E,11Z,14Z)-OH(9)/2:0); PC(20:4(5Z,7E,11Z,14Z)-OH(9)/DiMe(11,3)); PC(20:4(5Z,7E,11Z,14Z)-OH(9)/DiMe(11,5)); PC(20:4(5Z,7E,11Z,14Z)-OH(9)/DiMe(13,5)); PC(20:4(5Z,7E,11Z,14Z)-OH(9)/DiMe(9,3)); PC(20:4(5Z,7E,11Z,14Z)-OH(9)/DiMe(9,5)); PC(20:4(5Z,7E,11Z,14Z)-OH(9)/P-16:0); PC(20:4(5Z,7E,11Z,14Z)-OH(9)/P-18:0); PC(20:4(5Z,7E,11Z,14Z)-OH(9)/P-18:1(11Z)); PC(20:4(5Z,7E,11Z,14Z)-OH(9)/P-18:1(9Z)); PC(20:4(5Z,8Z,10E,14Z)-OH(12S)/14:0); PC(20:4(5Z,8Z,10E,14Z)-OH(12S)/14:1(9Z)); PC(20:4(5Z,8Z,10E,14Z)-OH(12S)/15:0); PC(20:4(5Z,8Z,10E,14Z)-OH(12S)/16:0); PC(20:4(5Z,8Z,10E,14Z)-OH(12S)/16:1(9Z)); PC(20:4(5Z,8Z,10E,14Z)-OH(12S)/17:0); PC(20:4(5Z,8Z,10E,14Z)-OH(12S)/18:0); PC(20:4(5Z,8Z,10E,14Z)-OH(12S)/18:1(11Z)); PC(20:4(5Z,8Z,10E,14Z)-OH(12S)/18:1(9Z)); PC(20:4(5Z,8Z,10E,14Z)-OH(12S)/18:2(9Z,12Z)); PC(20:4(5Z,8Z,10E,14Z)-OH(12S)/18:3(6Z,9Z,12Z)); PC(20:4(5Z,8Z,10E,14Z)-OH(12S)/18:3(9Z,12Z,15Z)); PC(20:4(5Z,8Z,10E,14Z)-OH(12S)/18:4(6Z,9Z,12Z,15Z)); PC(20:4(5Z,8Z,10E,14Z)-OH(12S)/20:0); PC(20:4(5Z,8Z,10E,14Z)-OH(12S)/20:1(11Z)); PC(20:4(5Z,8Z,10E,14Z)-OH(12S)/20:2(11Z,14Z)); PC(20:4(5Z,8Z,10E,14Z)-OH(12S)/20:3(5Z,8Z,11Z)); PC(20:4(5Z,8Z,10E,14Z)-OH(12S)/20:3(8Z,11Z,14Z)); PC(20:4(5Z,8Z,10E,14Z)-OH(12S)/20:4(5Z,8Z,11Z,14Z)); PC(20:4(5Z,8Z,10E,14Z)-OH(12S)/20:4(8Z,11Z,14Z,17Z)); PC(20:4(5Z,8Z,10E,14Z)-OH(12S)/20:5(5Z,8Z,11Z,14Z,17Z)); PC(20:4(5Z,8Z,10E,14Z)-OH(12S)/22:0); PC(20:4(5Z,8Z,10E,14Z)-OH(12S)/22:1(13Z)); PC(20:4(5Z,8Z,10E,14Z)-OH(12S)/22:2(13Z,16Z)); PC(20:4(5Z,8Z,10E,14Z)-OH(12S)/22:3(10Z,13Z,16Z)); PC(20:4(5Z,8Z,10E,14Z)-OH(12S)/22:4(7Z,10Z,13Z,16Z)); PC(20:4(5Z,8Z,10E,14Z)-OH(12S)/22:5(4Z,7Z,10Z,13Z,16Z)); PC(20:4(5Z,8Z,10E,14Z)-OH(12S)/22:5(7Z,10Z,13Z,16Z,19Z)); PC(20:4(5Z,8Z,10E,14Z)-OH(12S)/22:6(4Z,7Z,10Z,13Z,16Z,19Z)); PC(20:4(5Z,8Z,10E,14Z)-OH(12S)/24:0); PC(20:4(5Z,8Z,10E,14Z)-OH(12S)/24:1(15Z)); PC(20:4(5Z,8Z,10E,14Z)-OH(12S)/2:0); PC(20:4(5Z,8Z,10E,14Z)-OH(12S)/DiMe(11,3)); PC(20:4(5Z,8Z,10E,14Z)-OH(12S)/DiMe(11,5)); PC(20:4(5Z,8Z,10E,14Z)-OH(12S)/DiMe(13,5)); PC(20:4(5Z,8Z,10E,14Z)-OH(12S)/DiMe(9,3)); PC(20:4(5Z,8Z,10E,14Z)-OH(12S)/DiMe(9,5)); PC(20:4(5Z,8Z,10E,14Z)-OH(12S)/P-16:0); PC(20:4(5Z,8Z,10E,14Z)-OH(12S)/P-18:0); PC(20:4(5Z,8Z,10E,14Z)-OH(12S)/P-18:1(11Z)); PC(20:4(5Z,8Z,10E,14Z)-OH(12S)/P-18:1(9Z)); PC(20:4(5Z,8Z,11Z,13E)+=O(15)/14:0); PC(20:4(5Z,8Z,11Z,13E)+=O(15)/14:1(9Z)); PC(20:4(5Z,8Z,11Z,13E)+=O(15)/15:0); PC(20:4(5Z,8Z,11Z,13E)+=O(15)/16:0); PC(20:4(5Z,8Z,11Z,13E)+=O(15)/16:1(9Z)); PC(20:4(5Z,8Z,11Z,13E)+=O(15)/17:0); PC(20:4(5Z,8Z,11Z,13E)+=O(15)/18:0); PC(20:4(5Z,8Z,11Z,13E)+=O(15)/18:1(11Z)); PC(20:4(5Z,8Z,11Z,13E)+=O(15)/18:1(9Z)); PC(20:4(5Z,8Z,11Z,13E)+=O(15)/18:2(9Z,12Z)); PC(20:4(5Z,8Z,11Z,13E)+=O(15)/18:3(6Z,9Z,12Z)); PC(20:4(5Z,8Z,11Z,13E)+=O(15)/18:3(9Z,12Z,15Z)); PC(20:4(5Z,8Z,11Z,13E)+=O(15)/18:4(6Z,9Z,12Z,15Z)); PC(20:4(5Z,8Z,11Z,13E)+=O(15)/20:0); PC(20:4(5Z,8Z,11Z,13E)+=O(15)/20:1(11Z))